One subsystem of akk_GCF_018847015.1 (Zhangjyfree/fast-mic-manuscript), a genome-scale metabolic model of an organism or community that the file does not name: 4 reactions and 2 genes.

reaction | equation | compartment | EC | gene rule | PMID
GTP 7,8-8,9-dihydrolase (diphosphate-forming) | 3 H2O + GTP → PPi + 3 H+ + Formate + 2,5-Diamino-6-(5'-phosphoribosylamino)-4-pyrimidineone | cytosol | 3.5.4.25 | NZ_CP072018_1_1448 | -
2,5-Diamino-6-hydroxy-4-(5-phosphoribosylamino)-pyrimidine 2-aminohydrolase | H2O + H+ + 2,5-Diamino-6-(5'-phosphoribosylamino)-4-pyrimidineone → NH3 + 5-Amino-6--5-phosphoribosylaminouracil | cytosol | 3.5.4.26 | NZ_CP072018_1_994 | -
5-amino-6-(5-phosphoribitylamino)uracil:NADP+ 1'-oxidoreductase | NADP + 5-Amino-6--5-phosphoribitylaminouracil ⇌ H+ + NADPH + 5-Amino-6--5-phosphoribosylaminouracil | cytosol | 1.1.1.193 | NZ_CP072018_1_994 | -
2,5-diamino-6-ribitylamino-4(3H)-pyrimidinone 5'-phosphate deaminase | H2O + H+ + 2,5-diamino-6-ribitylamino-4(3H)-pyrimidinone 5'-phosphate → NH3 + 5-Amino-6--5-phosphoribitylaminouracil | cytosol | 3.5.4.26 | NZ_CP072018_1_994 | -

Subsystem: toxoflavin biosynthesis